Cardiolipin Biosynthesis CL(14:0/15:0/15:1(11Z)/16:1(9Z)) (PW008696)

Organism: Saccharomyces cerevisiae S288C
Source: YMDB

Proteins
Probable 1-acyl-sn-glycerol-3-phosphate acyltransferase (SLC1, YDL052C, P33333); Glycerol-3-phosphate O-acyltransferase 1 (GPT1, YBL011W, P32784); Glycerol-3-phosphate O-acyltransferase 2 (GPT2, YKR067W, P36148); Lysophospholipid acyltransferase (ALE1, YOR175C, Q08548); CDP-diacylglycerol--glycerol-3-phosphate 3-phosphatidyltransferase (PGS1, YCL004W, P25578); Phosphatidate cytidylyltransferase (CDS1, YBR029C, P38221); Cardiolipin synthase (CRD1, YDL142C, Q07560); Lipase 5 (TGL5, YOR081C, Q12043); Lipase 4 (TGL4, YKR089C, P36165); Phosphatidylglycerophosphatase GEP4, mitochondrial (GEP4, YHR100C, P38812); Taz1p (N1NWI7); Cld1p (N1P9W4); Mitochondrial distribution and morphology protein 35 (MDM35, YKL053C-A, O60200); Mitochondrial distribution and morphology protein 10 (MDM10, YAL010C, P18409); Maintenance of mitochondrial morphology protein 1 (MMM1, YLL006W, P41800); Mitochondrial distribution and morphology protein 34 (MDM34, YGL219C, P53083); Phosphatidate cytidylyltransferase, mitochondrial (TAM41, YGR046W, P53230); Protein UPS1, mitochondrial (UPS1, YLR193C, Q05776); Lysophosphatidic acid:oleoyl-CoA acyltransferase 1 (LOA1, YPR139C, Q06508); Mitochondrial distribution and morphology protein 12 (MDM12, YOL009C, Q92328)

Metabolites
Coenzyme A; Glycerol 3-phosphate; Pyrophosphate; LPA(16:0/0:0); Cytidine triphosphate; Palmityl-CoA; Dihydroxyacetone phosphate; Cytidine monophosphate; NADPH; NADP; hexadec-2-enoyl-CoA; palmitoyl-CoA; hydron; water; phosphate; PA(16:0/16:1(9Z)); CL(14:0/15:0/15:1(11Z)/16:1(9Z)); 1-MLCL(0:0/16:0/16:0/16:0); 2-MLCL(16:0/16:0/16:0/0:0); CDP-DG(14:0/15:0); CDP-DG(15:1(11Z)/16:1(9Z)); PA(14:0/15:0); PGP(14:0/15:0); PG(14:0/15:0); Glycerone phosphate

Reactions of these enzymes among the pathway's metabolites
1. PA(14:0/15:0) + Hydrogen Ion + Cytidine triphosphate => Pyrophosphate + CDP-DG(14:0/15:0); enzyme: Phosphatidate cytidylyltransferase (CDS1), Phosphatidate cytidylyltransferase, mitochondrial (TAM41)
2. CDP-DG(14:0/15:0) + Glycerol 3-phosphate => PGP(14:0/15:0) + Hydrogen Ion + Cytidine monophosphate; enzyme: CDP-diacylglycerol--glycerol-3-phosphate 3-phosphatidyltransferase (PGS1)
3. PGP(14:0/15:0) + Water => Phosphate + PG(14:0/15:0); enzyme: Phosphatidylglycerophosphatase GEP4, mitochondrial (GEP4)
4. PG(14:0/15:0) + CDP-DG(15:1(11Z)/16:1(9Z)) => Cytidine monophosphate + Hydrogen Ion + CL(14:0/15:0/15:1(11Z)/16:1(9Z)); enzyme: Cardiolipin synthase (CRD1)
5. CL(14:0/15:0/15:1(11Z)/16:1(9Z)) => 1-MLCL(0:0/16:0/16:0/16:0); enzyme: Cld1p (N1P9W4)
6. 2-MLCL(16:0/16:0/16:0/0:0) => CL(14:0/15:0/15:1(11Z)/16:1(9Z)); enzyme: Taz1p (N1NWI7)